Organism: Bos taurus
Category: Metabolic

## Summary
A triglyceride (TG, triacylglycerol, TAG, or triacylglyceride) is an ester derived from glycerol and three fatty acids. Triglycerides are the main constituents of body fat in humans and other animals, as well as vegetable fat. They are also present in the blood to enable the bidirectional transference of adipose fat and blood glucose from the liver, and are a major component of human skin oils (Wikipedia). De novo biosynthesis of triglycerides is also known as the phosphatidic acid pathway, and it is mainly associated with the liver and adipose tissue. All membrane-localized enzymes are coloured dark green in the image. First, dihydroxyacetone phosphate (or glycerone phosphate) from glycolysis is used by the cytosolic enzyme glycerol-3-phosphate dehydrogenase [NAD(+)] to synthesize sn-glycerol 3-phosphate. Second, the mitochondrial outer membrane enzyme glycerol-3-phosphate acyltransferase esterifies an acyl-group to the sn-1 position of sn-glycerol 3-phosphate to form 1-acyl-sn-glycerol 3-phosphate (lysophosphatidic acid or LPA). The next three steps are localized to the endoplasmic reticulum membrane. The enzyme 1-acyl-sn-glycerol-3-phosphate acyltransferase converts LPA into phosphatidic acid (1,2-diacyl-sn-glycerol 3-phosphate) by esterifying an acyl-group to the sn-2 position of the glycerol backbone. Next, magnesium-dependent phosphatidate phosphatase catalyzes the conversion of phosphatidic acid into diacylglycerol. Last, the enzyme diacylglycerol O-acyltransferase synthesizes triacylglycerol from diacylglycerol and a fatty acyl-CoA.

## Proteins
Glycerol-3-phosphate dehydrogenase [NAD(+)], cytoplasmic (GPD1, Q5EA88); Dihydroxyacetone phosphate acyltransferase (GNPAT, A4IF87); Lipin 1 (LPIN1, E1BPE8); Diacylglycerol O-acyltransferase 1 (DGAT1, Q8MK44); 1-acyl-sn-glycerol-3-phosphate acyltransferase alpha (AGPAT1, Q95JH2)

## Metabolites
Coenzyme A; DG(18:0/18:2(9Z,12Z)/0:0); Dihydroxyacetone phosphate; Glycerol 3-phosphate; Gondoyl-CoA; Hydrogen Ion; LPA(18:0/0:0); Linoleoyl-CoA; NAD; NADH; PA(18:0/18:2(9Z,12Z)); Phosphate; Stearoyl-CoA; TG(18:0/18:2(9Z,12Z)/20:1(11Z))[iso6]; Water

## Steps
1. NADH + Dihydroxyacetone phosphate + Hydrogen Ion => NAD + Glycerol 3-phosphate; catalysed by Glycerol-3-phosphate dehydrogenase [NAD(+)], cytoplasmic (GPD1)
2. Stearoyl-CoA + Glycerol 3-phosphate => Coenzyme A + LPA(18:0/0:0); catalysed by Dihydroxyacetone phosphate acyltransferase (GNPAT)
3. Transport: LPA(18:0/0:0) [Mitochondrial Outer Membrane] => LPA(18:0/0:0) [Endoplasmic Reticulum Membrane]
4. Linoleoyl-CoA + LPA(18:0/0:0) => Coenzyme A + PA(18:0/18:2(9Z,12Z)); catalysed by 1-acyl-sn-glycerol-3-phosphate acyltransferase alpha (AGPAT1)
5. Water + PA(18:0/18:2(9Z,12Z)) => DG(18:0/18:2(9Z,12Z)/0:0) + Phosphate; catalysed by Lipin 1 (LPIN1)
6. DG(18:0/18:2(9Z,12Z)/0:0) + Gondoyl-CoA => Coenzyme A + TG(18:0/18:2(9Z,12Z)/20:1(11Z))[iso6]; catalysed by Diacylglycerol O-acyltransferase 1 (DGAT1)

## Linked pathways
Glycolysis via Dihydroxyacetone phosphate

Pathway: De Novo Triacylglycerol Biosynthesis TG(18:0/18:2(9Z,12Z)/20:1(11Z)) (SMP0074621, PW075637)